Lysine degradation in an organism or community that the file does not name
Subsystem of allOutput (diCenzo-GC/S_meliloti_pSymA_swapping), a genome-scale metabolic model of an organism or community that the file does not name. It holds 6 reactions and 7 genes.
The model file names no subsystems; reactions are grouped by the subsystem or pathway that their identifiers have in BiGG, VMH, KEGG or MetaCyc, so a group may be only a fragment of its pathway.

- L-Lysine <-> L-beta-Lysine in the cytosol. L-Lysine 2,3-aminomutase (EC 5.4.3.2), encoded by smc00355 or (smc00355 or (Annotation_Ak83.CDS.9003)).
- H+ + L-Lysine -> CO2 + Cadaverine in the cytosol. L-Lysine carboxy-lyase (EC 4.1.1.18), encoded by (smc02983) or (smc02983).
- NADH + H+ + Crotonyl-CoA -> NAD + Butyryl-CoA in the cytosol. Butanoyl-CoA:(acceptor) 2,3-oxidoreductase (EC 1.3.1.44, 1.3.8.1), encoded by (Annotation_Ak83.CDS.8535 or smc01639) or ((smc01639)).
- O2 + L-Pipecolate -> H2O2 + delta1-Piperideine-6-L-carboxylate in the cytosol. L-Pipecolate:oxygen 1,6-oxidoreductase (EC 1.5.3.7), encoded by smc01576 or smc01576.
- H2O + 5-Aminopentanamide -> NH3 + 5-Aminopentanoate in the cytosol. 5-Aminopentanamide amidohydrolase (EC 3.5.1.30), encoded by smc01962 or (smc01962).
- 2-Oxo-6-aminocaproate -> H2O + H+ + delta1-Piperideine-2-carboxylate in the cytosol. 6-Amino-2-oxohexanoate cyclation, spontaneous (no gene).